bin42.mdl (vicru93/Community-scale-metabolic-modelling-in-AD): Pentose and glucuronate interconversions
Organism: an organism or community that the file does not name
14 reactions and 26 genes.
The model file names no subsystems; reactions are grouped by the subsystem or pathway that their identifiers have in BiGG, VMH, KEGG or MetaCyc, so a group may be only a fragment of its pathway.

1. UDP-glucose:NAD+ 6-oxidoreductase, EC 1.1.1.22
   H2O + 2 NAD + UDP-glucose <-> 2 NADH + 3 H+ + UDPglucuronate  (cytosol)
   Genes: bin42.fa_assembly.RAST.CDS.1765 or (bin42.fa_assembly.RAST.CDS.1369_mRNA and bin42.fa_assembly.RAST.CDS.1368_mRNA and bin42.fa_assembly.RAST.CDS.1369 and bin42.fa_assembly.RAST.CDS.1368)

2. ATP:D-ribulose 5-phosphotransferase, EC 2.7.1.47, 2.7.1.16
   ATP + D-Ribulose -> ADP + H+ + D-Ribulose5-phosphate  (cytosol)
   Genes: bin42.fa_assembly.RAST.CDS.1028 and bin42.fa_assembly.RAST.CDS.1028_mRNA

3. 5-Dehydro-4-deoxy-D-glucuronate ketol-isomerase, EC 5.3.1.17
   5-Dehydro-4-deoxy-D-glucuronate <-> 2,5-Diketo-3-deoxy-D-gluconate  (cytosol)
   Genes: bin42.fa_assembly.RAST.CDS.2612_mRNA and bin42.fa_assembly.RAST.CDS.2612

4. 2-Dehydro-3-deoxy-D-gluconate:NAD+ 5-oxidoreductase, EC 1.1.1.127, 1.1.1.125
   NAD + 2-keto-3-deoxygluconate <-> NADH + H+ + 2,5-Diketo-3-deoxy-D-gluconate  (cytosol)
   Genes: bin42.fa_assembly.RAST.CDS.2613

5. L-Arabinose aldose-ketose-isomerase, EC 5.3.1.4
   L-Arabinose <-> L-Ribulose  (cytosol)
   Genes: bin42.fa_assembly.RAST.CDS.1025 and bin42.fa_assembly.RAST.CDS.1024 and bin42.fa_assembly.RAST.CDS.1024_mRNA and bin42.fa_assembly.RAST.CDS.1025_mRNA

6. ATP:L-ribulose 5-phosphotransferase, EC 2.7.1.16
   ATP + L-Ribulose -> ADP + H+ + L-ribulose-5-phosphate  (cytosol)
   Genes: bin42.fa_assembly.RAST.CDS.1028 and bin42.fa_assembly.RAST.CDS.1028_mRNA

7. L-ribulose-5-phosphate 4-epimerase, EC 5.1.3.4
   L-ribulose-5-phosphate <-> D-Xylulose5-phosphate  (cytosol)
   Genes: bin42.fa_assembly.RAST.CDS.1027_mRNA and bin42.fa_assembly.RAST.CDS.1027

8. D-xylose aldose-ketose-isomerase, EC 5.3.1.5
   Xylose <-> D-Lyxulose  (cytosol)
   Genes: bin42.fa_assembly.RAST.CDS.112

9. ATP:D-xylulose 5-phosphotransferase, EC 2.7.1.17
   ATP + D-Lyxulose -> ADP + H+ + D-Xylulose5-phosphate  (cytosol)
   Genes: bin42.fa_assembly.RAST.CDS.111_mRNA and bin42.fa_assembly.RAST.CDS.111

10. D-Galacturonate aldose-ketose-isomerase, EC 5.3.1.12
   D-Galacturonate <-> D-Tagaturonate  (cytosol)
   Genes: bin42.fa_assembly.RAST.CDS.422 and bin42.fa_assembly.RAST.CDS.422_mRNA and bin42.fa_assembly.RAST.CDS.2611_mRNA and bin42.fa_assembly.RAST.CDS.2611

11. D-Galacturonate aldose-ketose-isomerase, EC 5.3.1.12
   galacturonate <-> D-Tagaturonate  (cytosol)
   Genes: bin42.fa_assembly.RAST.CDS.422 and bin42.fa_assembly.RAST.CDS.422_mRNA and bin42.fa_assembly.RAST.CDS.2611_mRNA and bin42.fa_assembly.RAST.CDS.2611

12. D-Mannonate:NAD+ 5-oxidoreductase, EC 1.1.1.57
   NAD + D-Mannonate <-> NADH + H+ + D-Fructuronate  (cytosol)
   Genes: bin42.fa_assembly.RAST.CDS.421 and bin42.fa_assembly.RAST.CDS.421_mRNA

13. D-glucuronate aldose-ketose-isomerase, EC 5.3.1.12
   Glucuronate <-> D-Fructuronate  (cytosol)
   Genes: bin42.fa_assembly.RAST.CDS.422 and bin42.fa_assembly.RAST.CDS.422_mRNA and bin42.fa_assembly.RAST.CDS.2611_mRNA and bin42.fa_assembly.RAST.CDS.2611

14. L-lyxose aldose-ketose-isomerase, EC 5.3.1.-
   L-Lyxulose <-> L-Lyxose  (cytosol)
   Genes: bin42.fa_assembly.RAST.CDS.1225

Genes: bin42.fa_assembly.RAST.CDS.1765, bin42.fa_assembly.RAST.CDS.1369_mRNA, bin42.fa_assembly.RAST.CDS.1368_mRNA, bin42.fa_assembly.RAST.CDS.1369, bin42.fa_assembly.RAST.CDS.1368, bin42.fa_assembly.RAST.CDS.111_mRNA, bin42.fa_assembly.RAST.CDS.111, bin42.fa_assembly.RAST.CDS.1027_mRNA, bin42.fa_assembly.RAST.CDS.1027, bin42.fa_assembly.RAST.CDS.1028, bin42.fa_assembly.RAST.CDS.1028_mRNA, bin42.fa_assembly.RAST.CDS.2612_mRNA, bin42.fa_assembly.RAST.CDS.2612, bin42.fa_assembly.RAST.CDS.1025, bin42.fa_assembly.RAST.CDS.1024, bin42.fa_assembly.RAST.CDS.1024_mRNA, bin42.fa_assembly.RAST.CDS.1025_mRNA, bin42.fa_assembly.RAST.CDS.112, bin42.fa_assembly.RAST.CDS.2613, bin42.fa_assembly.RAST.CDS.422, bin42.fa_assembly.RAST.CDS.422_mRNA, bin42.fa_assembly.RAST.CDS.2611_mRNA, bin42.fa_assembly.RAST.CDS.2611, bin42.fa_assembly.RAST.CDS.421, bin42.fa_assembly.RAST.CDS.421_mRNA, bin42.fa_assembly.RAST.CDS.1225